Glycerophospholipid metabolism in Fibrobacter sp. UBA1765
Subsystem of 1946528.0 (lanl/friendlyNets), a genome-scale metabolic model of Fibrobacter sp. UBA1765. It holds 3 reactions and 3 genes.
The model file names no subsystems; reactions are grouped by the subsystem or pathway that their identifiers have in BiGG, VMH, KEGG or MetaCyc, so a group may be only a fragment of its pathway.

reaction | equation | compartment | EC | gene rule | PMID
rxn00612_c0: sn-Glycerol-3-phosphate:NADP+ 2-oxidoreductase | NADP + Glycerol-3-phosphate <=> NADPH + H+ + Glycerone-phosphate | cytosol | 1.1.1.94 | MCR5028744.1 | -
rxn00611_c0: sn-Glycerol-3-phosphate:NAD+ 2-oxidoreductase | NAD + Glycerol-3-phosphate <=> NADH + H+ + Glycerone-phosphate | cytosol | 1.1.1.8, 1.1.1.94 | MCR5028744.1 | -
rxn00621_c0: CTP:sn-glycerol-3-phosphate cytidylyltransferase | CTP + Glycerol-3-phosphate => PPi + CDPglycerol | cytosol | 2.7.7.39 | MCR5027825.1 or MCR5029146.1 | -